HOT1A3_4OrMore_gapfill_model_SEED_model (wosnat/HOT1A3-model): Pentose and glucuronate interconversions
Organism: an organism or community that the file does not name
8 reactions and 5 genes.
The model file names no subsystems; reactions are grouped by the subsystem or pathway that their identifiers have in BiGG, VMH, KEGG or MetaCyc, so a group may be only a fragment of its pathway.

1. 5-Dehydro-4-deoxy-D-glucuronate ketol-isomerase, EC 5.3.1.17
   5-Dehydro-4-deoxy-D-glucuronate <-> 2,5-Diketo-3-deoxy-D-gluconate  (cytosol_0)
   Genes: ACZ81_RS11850

2. 2-Dehydro-3-deoxy-D-gluconate:NAD+ 5-oxidoreductase, EC 1.1.1.125, 1.1.1.127
   NAD + 2-keto-3-deoxygluconate <-> NADH + H+ + 2,5-Diketo-3-deoxy-D-gluconate  (cytosol_0)
   Genes: ACZ81_RS11845

3. UTP:alpha-D-glucose-1-phosphate uridylyltransferase, EC 2.7.7.9
   UTP + Glucose-1-phosphate -> PPi + UDP-glucose  (cytosol_0)
   Genes: ACZ81_RS04730

4. UDP glucose NAD plus 6 oxidoreductase, EC 1.1.1.22
   H2O + 2 NAD + UDP-glucose <-> 2 NADH + 3 H+ + UDPglucuronate  (cytosol_0)
   Genes: ACZ81_RS17035

5. D Galacturonate aldose ketose isomerase, EC 5.3.1.12
   D-Galacturonate <-> D-Tagaturonate  (cytosol_0)
   Genes: ACZ81_RS11880

6. D-Galacturonate aldose-ketose-isomerase, EC 5.3.1.12
   galacturonate <-> D-Tagaturonate  (cytosol_0)
   Genes: ACZ81_RS11880

7. D glucuronate aldose ketose isomerase, EC 5.3.1.12
   Glucuronate <-> D-Fructuronate  (cytosol_0)
   Genes: ACZ81_RS11880

8. D-glucuronate aldose-ketose-isomerase, EC 5.3.1.12
   beta-D-Glucuronic acid <-> D-Fructuronate  (cytosol_0)
   Genes: ACZ81_RS11880

Genes: ACZ81_RS17035, ACZ81_RS11850, ACZ81_RS04730, ACZ81_RS11845, ACZ81_RS11880